Glycosphingolipid biosynthesis-ganglio series in Homo sapiens
Subsystem of model (SysBioChalmers/EnzymeConstrained_humanModels), a genome-scale metabolic model of Homo sapiens. It holds 35 reactions and 24 genes.

- LacCer pool + UDP-N-acetyl-D-galactosamine → GA2 + H+ + UDP in the cytosol. (N-Acetylneuraminyl)-Galactosylglucosylceramide N-Acetylgalactosaminyltransferase (EC 2.4.1.92), encoded by B4GALNT1.
- GA2 + UDP-galactose → GA1 + H+ + UDP in the cytosol. Ganglioside Galactosyltransferase (EC 2.4.1.62), encoded by B3GALT4.
- CMP-N-acetylneuraminate + GA1 → CMP + GM1b + H+ in the cytosol. Beta-Galactoside Alpha-2, 3-Sialyltransferase (EC 2.4.99.4), encoded by ST3GAL1 or ST3GAL4 or ST3GAL2.
- CMP-N-acetylneuraminate + GM1b → CMP + GD1c + H+ in the cytosol. HMR 0822 (EC 2.4.99.-), encoded by ST8SIA5.
- CMP-N-acetylneuraminate + GM1b → CMP + GD1a + H+ in the cytosol. HMR 0823 (EC 2.4.99.-, 2.4.99.7), encoded by ST6GALNAC5 or ST6GALNAC4 or ST6GALNAC6 or ST6GALNAC3.
- GD1a + H2O → GM1 + N-acetylneuraminate in the cytosol. HMR_0838 (EC 3.2.1.18), encoded by NEU2 or NEU3 or NEU4 or NEU1.
- GM1 + H2O → galactose + GM2 in the cytosol. Beta-Galactosidase (EC 3.2.1.23), encoded by LCT or GLB1L or GLB1 or TMPPE.
- GM2 + H2O → GM3 + N-acetylgalactosamine in the cytosol. Beta-N-Acetylhexosaminidase (EC 3.2.1.52), encoded by HEXB or HEXD or HEXA.
- GM3 + H2O → LacCer pool + N-acetylneuraminate in the cytosol. Exo-Alpha-Sialidase (EC 3.2.1.18), encoded by NEU2 or NEU3 or NEU4 or NEU1.
- CMP-N-acetylneuraminate + LacCer pool → CMP + GM3 + H+ in the cytosol. Lactosylceramide Alpha-2, 3-Sialyltransferase (EC 2.4.99.9), encoded by ST3GAL5.
- GM3 + UDP-N-acetyl-D-galactosamine → GM2 + UDP in the cytosol. (N-Acetylneuraminyl)-Galactosylglucosylceramide N-Acetylgalactosaminyltransferase (EC 2.4.1.92), encoded by B4GALNT1.
- GM2 + UDP-galactose → GM1 + UDP in the cytosol. Ganglioside Galactosyltransferase (EC 2.4.1.62), encoded by B3GALT4.
- CMP-N-acetylneuraminate + GM1 → CMP + GD1a in the cytosol. Beta-Galactoside Alpha-2, 3-Sialyltransferase (EC 2.4.99.4), encoded by ST3GAL1 or ST3GAL4 or ST3GAL2.
- CMP-N-acetylneuraminate + GD1a → CMP + GT1a + H+ in the cytosol. HMR 0839 (EC 2.4.99.-), encoded by ST8SIA5.
- CMP-N-acetylneuraminate + GT1a → CMP + GQ1b + H+ in the cytosol. Alpha-N-Acetylneuraminate Alpha-2, 8-Sialyltransferase (EC 2.4.99.8), encoded by ST8SIA1.
- GQ1b + H2O → GT1b + N-acetylneuraminate in the cytosol. Exo-Alpha-Sialidase (EC 3.2.1.18), encoded by NEU2 or NEU3 or NEU4 or NEU1.
- GT1b + H2O → GD1b + N-acetylneuraminate in the cytosol. HMR_0845 (EC 3.2.1.18), encoded by NEU2 or NEU3 or NEU4 or NEU1.
- CMP-N-acetylneuraminate + GD1b → CMP + GT1b + H+ in the cytosol. Beta-Galactoside Alpha-2, 3-Sialyltransferase (EC 2.4.99.4), encoded by ST3GAL1 or ST3GAL4 or ST3GAL2.
- CMP-N-acetylneuraminate + GT1b → CMP + GQ1b + H+ in the cytosol. HMR 0846 (EC 2.4.99.-), encoded by ST8SIA5.
- CMP-N-acetylneuraminate + GT1b → CMP + GQ1balpha + H+ in the cytosol. HMR 0848 (EC 2.4.99.-), encoded by ST6GALNAC6.
- CMP-N-acetylneuraminate + GD1a → CMP + GT1b + H+ in the cytosol. Alpha-N-Acetylneuraminate Alpha-2, 8-Sialyltransferase (EC 2.4.99.8), encoded by ST8SIA1.
- CMP-N-acetylneuraminate + GM1 → CMP + GD1b in the cytosol. Alpha-N-Acetylneuraminate Alpha-2, 8-Sialyltransferase (EC 2.4.99.8), encoded by ST8SIA1.
- GM2 + H2O → GA2 + N-acetylneuraminate in the cytosol. HMR_0850 (EC 3.2.1.18), encoded by NEU2 or NEU3 or NEU4 or NEU1.
- GA2 + H2O → LacCer pool + N-acetylgalactosamine in the cytosol. Beta-N-Acetylhexosaminidase (EC 3.2.1.52), encoded by HEXB or HEXD or HEXA.
- CMP-N-acetylneuraminate + GA2 → CMP + GM2 in the cytosol. Lactosylceramide Alpha-2, 3-Sialyltransferase (EC 2.4.99.9), encoded by ST6GALNAC2 or ST3GAL5.
- CMP-N-acetylneuraminate + GM2 → CMP + GD2 in the cytosol. Alpha-N-Acetylneuraminate Alpha-2, 8-Sialyltransferase (EC 2.4.99.8), encoded by ST8SIA1.
- GD2 + UDP-galactose → GD1b + H+ + UDP in the cytosol. Ganglioside Galactosyltransferase (EC 2.4.1.62), encoded by B3GALT4.
- CMP-N-acetylneuraminate + GM3 → CMP + GD3 + H+ in the cytosol. Alpha-N-Acetylneuraminate Alpha-2, 8-Sialyltransferase (EC 2.4.99.8), encoded by ST8SIA1.
- GD3 + UDP-N-acetyl-D-galactosamine → GD2 + H+ + UDP in the cytosol. (N-Acetylneuraminyl)-Galactosylglucosylceramide N-Acetylgalactosaminyltransferase (EC 2.4.1.92), encoded by B4GALNT1.
- CMP-N-acetylneuraminate + GD3 → CMP + GT3 + H+ in the cytosol. Alpha-N-Acetylneuraminate Alpha-2, 8-Sialyltransferase (EC 2.4.99.8, 2.4.99.-), encoded by ST8SIA5 or ST8SIA1.
- GT3 + UDP-N-acetyl-D-galactosamine → GT2 + H+ + UDP in the cytosol. HMR_0856 (EC 2.4.1.92), encoded by B4GALNT1.
- GT2 + UDP-galactose → GT1c + H+ + UDP in the cytosol. HMR_0857 (EC 2.4.1.62), encoded by B3GALT4.
- CMP-N-acetylneuraminate + GT1c → CMP + GQ1c + H+ in the cytosol. HMR_0858, encoded by ST6GALNAC2.
- GA1 + H2O → GA2 + galactose in the cytosol. Beta-Galactosidase (EC 3.2.1.23), encoded by LCT or GLB1L or GLB1 or TMPPE.
- CMP-N-acetylneuraminate + GA1 → CMP + GM1 in the cytosol. Lactosylceramide Alpha-2, 3-Sialyltransferase (EC 2.4.99.9), encoded by ST3GAL5.

Genes: B4GALNT1, B3GALT4, ST3GAL1, ST3GAL4, ST3GAL2, LCT, GLB1L, GLB1, TMPPE, ST3GAL5, HEXB, HEXD, HEXA, ST8SIA5, ST6GALNAC5, ST6GALNAC4, ST6GALNAC6, ST6GALNAC3, NEU2, NEU3, NEU4, NEU1, ST8SIA1, ST6GALNAC2